Cholesterol metabolism in Homo sapiens
Subsystem of Naive_SpecificModel_matlab (HelikarLab/COMO), a genome-scale metabolic model of Homo sapiens. It holds 34 reactions and 24 genes.

1. C-3 sterol dehydrogenase (4-methylzymosterol) (C3STDH1r), EC 5.3.3.1
   4Alpha-Methylzymosterol-4-Carboxylate + NAD+ -> 3-Keto-4-Methylzymosterol + CO2 + H+ + NADH  (endoplasmic_reticulum)
   Genes: NSDHL
   Note: NCD ER version NJ

2. C-3 sterol keto reductase (zymosterol) (C3STKR2r), EC 4.2.1.17
   H+ + NADPH + Zymosterol Intermediate 2 -> NADP+ + Zymosterol  (endoplasmic_reticulum)
   Genes: HSD17B4

3. 3-beta-hydroxysteroid-delta(8),delta(7)-isomerase (EBP1r), EC 5.3.3.5
   Zymosterol -> 5Alpha-Cholesta-7,24-Dien-3Beta-Ol  (endoplasmic_reticulum)
   Genes: EBP
   Note: involved in lanosterol -> cholesterol pathway NJ

4. 24-dehydrocholesterol reductase [Precursor] (DHCR242r), EC 2.3.1.42
   5Alpha-Cholesta-7,24-Dien-3Beta-Ol + FADH2 -> FAD + 5Alpha-Cholest-7-En-3Beta-Ol  (endoplasmic_reticulum)
   Genes: DHCR24 or CYP7A1
   Note: lanosterol -> cholesterol pathway FAD known to be cofactor, other details missing NJ

5. 7-dehydrocholesterol reductase (DHCR72r), EC 1.3.1.21
   Cholesta-5,7-Dien-3Beta-Ol + H+ + NADPH -> Cholesterol + NADP+  (endoplasmic_reticulum)
   Genes: DHCR7
   Note: lanosterol -> cholesterol pathway see paper refs Moebius et al PNAS 95:1899-1902 - check/re-check lit for more specific details (NADPH known to be cofactor - also NADH?, possibly rev?) NJ

6. Dimethylallyltranstransferase (DMATT), EC 2.5.1.1
   Dimethylallyl Diphosphate + Isopentenyl Diphosphate -> Geranyl Diphosphate + Diphosphate  (cytoplasm)
   Genes: GGPS1

7. Geranyltranstransferase (GRTT), EC 2.5.1.10
   Geranyl Diphosphate + Isopentenyl Diphosphate -> Farnesyl Diphosphate + Diphosphate  (cytoplasm)
   Genes: GGPS1

8. Farnesyl-Diphosphate:Farnesyl-Diphosphate Farnesyltransferase (HMR_1465), EC 2.5.1.21
   Presqualene Diphosphate + Diphosphate <-> 2 Farnesyl Diphosphate  (cytoplasm)
   Genes: FDFT1

9. HMGCOASim, EC 4.1.3.5
   Acetoacetyl Coenzyme A + Acetyl Coenzyme A + H2O -> CoA + H+ + Hydroxymethylglutaryl Coenzyme A  (mitochondrion)
   Genes: HMGCS2
   Note: NCD New assignment: EC-2.3.3.10 EC-4.1.3.5 (created 1961, deleted 2002).  Enzyme Commission mitochondrial enzyme NJ Made irreversible to match KEGG data for S. aureus

10. Hydroxymethylglutaryl-CoA lyase (HMGLx), EC 4.1.3.4
   Hydroxymethylglutaryl Coenzyme A -> Acetoacetate + Acetyl Coenzyme A  (peroxisome)
   Genes: HMGCL
   Note: TV NJ added peroxisomal version - see Olivier Biochimica et Biophysica Act 1529 (2000) 89-102

11. Acetyl-CoA:acetyl-CoA C-acetyltransferase (ACACT1x), EC 2.3.1.9
   2 Acetyl Coenzyme A -> Acetoacetyl Coenzyme A + CoA  (peroxisome)
   Genes: ACAT2
   Note: NCD NJ - added peroxisomal version

12. Presqualene-Diphosphate Diphosphate-Lyase (Reducing, Squalene-Forming) (HMR_1467), EC 2.5.1.21
   Presqualene Diphosphate + H+ + NADPH -> NADP+ + Diphosphate + Squalene  (cytoplasm)
   Genes: FDFT1

13. Delta14-Sterol Reductase (HMR_1540), EC 1.3.1.70
   4,4-Dimethyl-5Alpha-Cholesta-8,14-Dien-3Beta-Ol + H+ + NADPH -> 4,4-Dimethylcholesta-8(9)-En-3Beta-Ol + NADP+  (cytoplasm)
   Genes: LBR or TM7SF2

14. HMR 1557 (HMR_1557), EC 1.14.21.6
   H+ + 5Alpha-Cholest-7-En-3Beta-Ol + NADH + Oxygen -> Cholesta-5,7-Dien-3Beta-Ol + 2 H2O + NAD+  (cytoplasm)
   Genes: SC5D

15. Isopentenyl-diphosphate D-isomerase (IPDDIx), EC 5.3.3.2
   Isopentenyl Diphosphate <-> Dimethylallyl Diphosphate  (peroxisome)
   Genes: IDI1 or IDI2
   Note: peroxisomal version - NJ

16. Dimethylallyltranstransferase (DMATTx), EC 2.5.1.1
   Dimethylallyl Diphosphate + Isopentenyl Diphosphate -> Geranyl Diphosphate + Diphosphate  (peroxisome)
   Genes: FDPS
   Note: peroxisomal version - NJ

17. Geranyltranstransferase (GRTTx), EC 2.5.1.10
   Geranyl Diphosphate + Isopentenyl Diphosphate -> Farnesyl Diphosphate + Diphosphate  (peroxisome)
   Genes: FDPS
   Note: peroxisomal version - NJ

18. Lecithin-Cholesterol Acyltransferase, Formation of Cholesterol-Ester (18:3) (LCAT23e), EC 2.3.1.43
   Cholesterol + Phosphatidylcholine -> 1-Acyl-Sn-Glycero-3-Phosphocholine + 1-Gamma-Linolenoyl-Cholesterol, Cholesterol-Ester (18:3, Delta 6, 9, 12)  (extracellular)
   Genes: LCAT

19. Formation of Mevalonate-Lactone (MVLACc)
   H+ + (R)-Mevalonate -> H2O + Mevalonate-Lactone  (cytoplasm)
   Note: Mevalonolactone is a substance obtained by the dehydration of mevalonic acid and is rapidly converted back into mevalonic acid in water. Mevaolonic acid exists in equilibrium with mevalolactone, which is formed by internal condensation of mevalonic acid's terminal alcohol and carboxylic acid functional groups. Mevalonic acid is a key intermediate in the biosynthesis of terpenes and steroids. Mevalonolactone is known ot inhibit HMG-CoA reductase activity (HMDB06024).

20. Cholesterol monooxygenase (P450SCC1m), EC 1.14.15.6
   Cholesterol + H+ + NADPH + Oxygen -> 20-Hydroxycholesterol + H2O + NADP+  (mitochondrion)
   Note: Acting on paired donors with incorporation of molecular oxygen With a reduced iron-sulfur protein as one donor, and incorporation of one atom of oxygen

21. Farnesyl-Diphosphate:Farnesyl-Diphosphate Farnesyltransferase (r0170), EC 2.5.1.21
   2 Farnesyl Diphosphate <-> Presqualene Diphosphate + Diphosphate  (endoplasmic_reticulum)
   Genes: FDFT1

22. Presqualene Diphosphate:Farnesyl-Diphosphate Farnesyltransferase (r0575), EC 2.5.1.21
   Presqualene Diphosphate + H+ + NADPH <-> NADP+ + Diphosphate + Squalene  (endoplasmic_reticulum)
   Genes: FDFT1

23. Squalene epoxidase  endoplasmic reticular  NADP (SQLEr), EC 1.14.99.7
   H+ + NADPH + Oxygen + Squalene -> Squalene 2,3-Epoxide + H2O + NADP+  (endoplasmic_reticulum)
   Genes: SQLE

24. Lanosterol synthase (LNSTLSr), EC 5.4.99.7
   Squalene 2,3-Epoxide -> Lanosterol  (endoplasmic_reticulum)
   Genes: LSS
   Note: NCD ER version - NJ

25. r0781, EC 1.14.13.70
   2 H+ + Lanosterol + 3 NADPH + 3 Oxygen -> 4,4-Dimethyl-5Alpha-Cholesta-8,14,24-Trien-3Beta-Ol + Formate + 4 H2O + 3 NADP+  (endoplasmic_reticulum)
   Genes: CYP51A1

26. C-14 sterol reductase (C14STRr), EC 1.3.1.70
   4,4-Dimethyl-5Alpha-Cholesta-8,14,24-Trien-3Beta-Ol + H+ + NADPH -> 14-Demethyllanosterol + NADP+  (endoplasmic_reticulum)
   Genes: TM7SF2
   Note: NCD ER version NJ

27. r0488, EC 1.1.1.34
   CoA + (R)-Mevalonate + 2 NADP+ <-> 2 H+ + Hydroxymethylglutaryl Coenzyme A + 2 NADPH  (cytoplasm)
   Genes: HMGCR

28. RE2407C
   H+ + Lanosterol + NADPH <-> 24,25-Dihydrolanosterol + NADP+  (cytoplasm)

29. RE3180C
   3 24,25-Dihydrolanosterol + CO2 <-> 3 4,4-Dimethylcholesta-8(9),14-Dien-3Beta-Ol + 4 One Carbon Unit + 2 H2O  (cytoplasm)

30. 7-Dehydrocholesterol Reductase (RE2410C), EC 1.3.1.21
   Cholesta-5,7,24-Trien-3Beta-Ol + H+ + NADPH <-> Desmosterol + NADP+  (cytoplasm)

31. RE3181C
   CO2 + 3 Lanosterol -> 3 4,4-Dimethyl-5Alpha-Cholesta-8,14,24-Trien-3Beta-Ol + 4 One Carbon Unit + 2 H2O  (cytoplasm)

32. HMR_1484, EC 1.3.1.70
   4,4-Dimethyl-5Alpha-Cholesta-8,14,24-Trien-3Beta-Ol + H+ + NADPH -> 14-Demethyllanosterol + NADP+  (cytoplasm)
   Genes: LBR or TM7SF2

33. Squalene synthase (SQLSr), EC 2.5.1.21
   2 Farnesyl Diphosphate + H+ + NADPH -> NADP+ + 2 Diphosphate + Squalene  (endoplasmic_reticulum)
   Genes: FDFT1
   Note: This is a lumped reaction: Rxn 1: 2 frdp -> 2 ppi + presqualene diphosphate Rxn 2: presqualene diphosphate + NADPH -> squalene + NADP NCD ER version - NJ

34. Hydrolysis of 1-Gamma-Linolenoyl-Cholesterol, Cholesterol-Ester (18:3, Delta 6, 9, 12) (XOLEST183CEH), EC 3.1.1.13
   H2O + 1-Gamma-Linolenoyl-Cholesterol, Cholesterol-Ester (18:3, Delta 6, 9, 12) -> Cholesterol + H+ + Gamma-Linolenate  (lysosome)
   Genes: LIPA or CEL
   Note: Hepatic cholesterol esterifying and cholesterol ester hydrolysing enzymes were characterized long ago in the rat [40]. This enzyme has maximal hydrolysing activity at pH 4.5-5.0, with some tailing to neutral pH. The hydrolase requires no co-factors, is stimulated by low concentrations of the surfactant Triton X-100, and is inhibited by sulfhydryl-blocking agents [21]. Stokke subsequently established that this acid cholesterol ester hydrolase (CEH) is of lysosomal origin in the calf, and presumably also in man [22].

Genes: ACAT2, TM7SF2, NSDHL, HSD17B4, DHCR24, CYP7A1, DHCR7, GGPS1, FDPS, EBP, HMGCS2, HMGCL, FDFT1, LBR, SC5D, IDI1, IDI2, LCAT, LSS, HMGCR, CYP51A1, SQLE, LIPA, CEL